One subsystem of B_clarus (behzadk/ParaGEM), a genome-scale metabolic model of an organism or community that the file does not name: 3 reactions.
The model file names no subsystems; reactions are grouped by the subsystem or pathway that their identifiers have in BiGG, VMH, KEGG or MetaCyc, so a group may be only a fragment of its pathway.

reaction | equation | compartment | EC | gene rule | PMID
FAO10 | ATP + 9 CoA + 7 FAD + 8 H2O + 8 NAD+ + Octadecenoate (n-C18:1) => 9 Acetyl-CoA + AMP + 7 FADH2 + 8 H+ + 8 NADH + Diphosphate | cytosol | - | - | -
Fatty acid oxidation (octadecanoate) | ATP + 9 CoA + 8 FAD + 8 H2O + 8 NAD+ + Octadecanoate (n-C18:0) => 9 Acetyl-CoA + AMP + 8 FADH2 + 8 H+ + 8 NADH + Diphosphate | cytosol | - | - | -
PLIPA1E160 | H2O + Phosphatidylethanolamine (dihexadecanoyl, n-C16:0) => 2-Acyl-sn-glycero-3-phosphoethanolamine (n-C16:0) + H+ + Hexadecanoate (n-C16:0) | cytosol | 3.1.1.32 | - | -

Subsystem: Fatty Acid Metabolism